Terpenoid backbone biosynthesis in Clostridium sp. CAG:451
Subsystem of 1262809.0 (lanl/friendlyNets), a genome-scale metabolic model of Clostridium sp. CAG:451. It holds 7 reactions.
The model file names no subsystems; reactions are grouped by the subsystem or pathway that their identifiers have in BiGG, VMH, KEGG or MetaCyc, so a group may be only a fragment of its pathway.

- 2 NADPH + 2 H+ + HMG-CoA => Mevalonic acid + 2 NADP + CoA in the cytosol. (R)-Mevalonate:NADP+ oxidoreductase (CoA acylating) (EC 1.1.1.34), no gene assigned.
- ATP + H+ + Isopentenyl phosphate => ADP + Isopentenyldiphosphate in the cytosol. isopentenyl phosphate kinase (EC 2.7.4.-, 2.7.4.26), no gene assigned.
- Isopentenyldiphosphate => DMAPP in the cytosol. Isopentenyl-diphosphate delta3-delta2-isomerase (EC 5.3.3.2), no gene assigned.
- Isopentenyldiphosphate + DMAPP => Geranyldiphosphate + PPi + H+ in the cytosol. Dimethylallyl-diphosphate:isopentenyl-diphosphate (EC 2.5.1.1), no gene assigned.
- Isopentenyldiphosphate + Geranyldiphosphate => PPi + H+ + Farnesyldiphosphate in the cytosol. Geranyl-diphosphate:isopentenyl-diphosphate geranyltrans-transferase (EC 2.5.1.10), no gene assigned.
- 4 Isopentenyldiphosphate + Farnesyldiphosphate => 4 PPi + 4 H+ + all-trans-Heptaprenyl diphosphate in the cytosol. (2E,6E)-farnesyl-diphosphate:isopentenyl-diphosphate farnesyltranstransferase (adding 4 isopentenyl units) (EC 2.5.1.30), no gene assigned.
- 7 Isopentenyldiphosphate + trans,trans,cis-Geranylgeranyl diphosphate => 7 PPi + 7 H+ + Bactoprenyl diphosphate in the cytosol. (2E,6E)-farnesyl-diphosphate:isopentenyl-diphosphate cistransferase (adding 8 isopentenyl units) (EC 2.5.1.31), no gene assigned.